KBase model GCF_000230275.1: Ascorbate and aldarate metabolism
Organism: Acidaminococcus intestini RyC-MR95
3 reactions and 2 genes.
The model file names no subsystems; reactions are grouped by the subsystem or pathway that their identifiers have in BiGG, VMH, KEGG or MetaCyc, so a group may be only a fragment of its pathway.

1. galactarate hydro-lyase (5-dehydro-4-deoxy-D-glucarate-forming), EC 4.2.1.42
   D-Mucic acid => H2O + 5-Dehydro-4-deoxy-D-glucarate  (cytosol)
   Genes: ACIN_RS07425

2. D-glucarate hydro-lyase, EC 4.2.1.40
   D-Glucarate => H2O + 2-Dehydro-3-deoxy-D-glucarate  (cytosol)
   Genes: ACIN_RS07580

3. D-Glucarate hydro-lyase, EC 4.2.1.40
   D-Glucarate => H2O + 5-Dehydro-4-deoxy-D-glucarate  (cytosol)
   Genes: ACIN_RS07580

Genes: ACIN_RS07425, ACIN_RS07580